thiamine salvage IV (yeast) in Bifidobacterium catenulatum DSM 16992 = JCM 1194 = LMG 11043
Subsystem of Generated by homology with MetaCyc database (JunGeng/Microbiota-D3), a genome-scale metabolic model of Bifidobacterium catenulatum DSM 16992 = JCM 1194 = LMG 11043. It holds 3 reactions and 3 genes.

1. thiamin amidohydrolase;thiaminase II, EC 3.5.99.2
   thiamine + H2O => 4-amino-2-methyl-5-pyrimidinemethanol + H+ + 5-(2-hydroxyethyl)-4-methylthiazole  (system)
   Genes: tenA

2. hydroxyethylthiazole kinase, EC 2.7.1.50
   ATP + 5-(2-hydroxyethyl)-4-methylthiazole => ADP + H+ + 4-methyl-5-(2-phosphooxyethyl)thiazole  (system)
   Genes: BBCT_RS06280

3. TMP diphosphorylase;thiamine-phosphate diphosphorylase;thiamine monophosphate pyrophosphorylase;thiamine phosphate synthase, EC 2.5.1.3
   4-amino-2-methyl-5-(diphosphooxymethyl)pyrimidine + H+ + 4-methyl-5-(2-phosphooxyethyl)thiazole => diphosphate + thiamine phosphate  (system)
   Genes: WP_033512486.1

Genes: BBCT_RS06280, tenA, WP_033512486.1